Fructose and mannose metabolism in Lactobacillus acetotolerans
Subsystem of Lactobacillus acetotolerans strain UBA5317 (Tjmoutinho/Lactobacillus), a genome-scale metabolic model of Lactobacillus acetotolerans. It holds 5 reactions and 4 genes.
The model file names no subsystems; reactions are grouped by the subsystem or pathway that their identifiers have in BiGG, VMH, KEGG or MetaCyc, so a group may be only a fragment of its pathway.

- ATP + L-Fucose ⇌ ADP + H+ + L-Fucose 1-phosphate in the cytosol. ATP:6-deoxy-L-galactose 1-phosphotransferase (EC 2.7.1.52), encoded by 1600_._22_._peg_._1142.
- ATP + D-Fructose ⇌ ADP + H+ + D-fructose-1-phosphate in the cytosol. ATP:D-fructose 1-phosphotransferase (EC 2.7.1.3), encoded by 1600_._22_._peg_._866.
- ATP + D-fructose-1-phosphate ⇌ ADP + H+ + D-fructose-1,6-bisphosphate in the cytosol. ATP:D-fructose-1-phosphate 6-phosphotransferase (EC 2.7.1.56), encoded by 1600_._22_._peg_._1142.
- D-fructose-1-phosphate ⇌ Glycerone-phosphate + D-Glyceraldehyde in the cytosol. D-Fructose 1-phosphate D-glyceraldehyde-3-phosphate-lyase (EC 4.1.2.13), encoded by 1600_._22_._peg_._732.
- ATP + D-Glyceraldehyde ⇌ ADP + H+ + Glyceraldehyde3-phosphate in the cytosol. ATP:D-glyceraldehyde 3-phosphotransferase (EC 2.7.1.28), encoded by 1600_._22_._peg_._215.